# Cardiolipin Biosynthesis CL(20:4(5Z,8Z,11Z,14Z)/22:5(4Z,7Z,10Z,13Z,16Z)/22:6(4Z,7Z,10Z,13Z,16Z,19Z)/22:5(7Z,10Z,13Z,16Z,19Z)) (SMP0079961, PW080977)

Organism: Bos taurus
Category: Metabolic

## Description
Cardiolipin (CL) is an important component of the inner mitochondrial membrane where it constitutes about 20% of the total lipid composition. It is essential for the optimal function of numerous enzymes that are involved in mitochondrial energy metabolism. (Wikipedia) Cardiolipin biosynthesis occurs mainly in the mitochondria, but there also exists an alternative synthesis route for CDP-diacylglycerol that takes place in the endoplasmic reticulum. This second route may supplement this pathway. All membrane-localized enzymes are coloured dark green in the image. First, dihydroxyacetone phosphate (or glycerone phosphate) from glycolysis is used by the cytosolic enzyme glycerol-3-phosphate dehydrogenase [NAD(+)] to synthesize sn-glycerol 3-phosphate. Second, the mitochondrial outer membrane enzyme glycerol-3-phosphate acyltransferase esterifies an acyl-group to the sn-1 position of sn-glycerol 3-phosphate to form 1-acyl-sn-glycerol 3-phosphate (lysophosphatidic acid or LPA). Third, the enzyme 1-acyl-sn-glycerol-3-phosphate acyltransferase converts LPA into phosphatidic acid (PA or 1,2-diacyl-sn-glycerol 3-phosphate) by esterifying an acyl-group to the sn-2 position of the glycerol backbone. PA is then transferred to the inner mitochondrial membrane to continue cardiolipin synthesis. Fourth, magnesium-dependent phosphatidate cytidylyltransferase catalyzes the conversion of PA into CDP-diacylglycerol. Fifth, CDP-diacylglycerol--glycerol-3-phosphate 3-phosphatidyltransferase synthesizes phosphatidylglycerophosphate (PGP). Sixth, phosphatidylglycerophosphatase and protein-tyrosine phosphatase dephosphorylates PGP to form phosphatidylglycerol (PG). Last, cardiolipin synthase catalyzes the synthesis of cardiolipin by transferring a phosphatidyl group from a second CDP-diacylglycerol to PG. It requires a divalent metal cation cofactor.

## Proteins
Glycerol-3-phosphate dehydrogenase [NAD(+)], cytoplasmic (GPD1, Q5EA88); Phosphatidate cytidylyltransferase 2 (CDS2, A0JNC1); Dihydroxyacetone phosphate acyltransferase (GNPAT, A4IF87); CDP-diacylglycerol--glycerol-3-phosphate 3-phosphatidyltransferase, mitochondrial (PGS1, Q2KJ28); CRLS1 protein (CRLS1, A5PJS7); Protein tyrosine phosphatase, mitochondrial 1 (PTPMT1, Q2NKZ7); 1-acyl-sn-glycerol-3-phosphate acyltransferase delta (AGPAT4, Q5E9R2)

## Metabolites
Arachidonyl-CoA; CDP-DG(20:4(5Z,8Z,11Z,14Z)/22:5(4Z,7Z,10Z,13Z,16Z)); CDP-DG(22:6(4Z,7Z,10Z,13Z,16Z,19Z)/22:5(7Z,10Z,13Z,16Z,19Z)); CL(20:4(5Z,8Z,11Z,14Z)/22:5(4Z,7Z,10Z,13Z,16Z)/22:6(4Z,7Z,10Z,13Z,16Z,19Z)/22:5(7Z,10Z,13Z,16Z,19Z)); Coenzyme A; Cytidine monophosphate; Cytidine triphosphate; Dihydroxyacetone phosphate; Glycerol 3-phosphate; Hydrogen Ion; LPA(20:4(5Z,8Z,11Z,14Z)/0:0); NAD; NADH; Osbondoyl-CoA; PA(20:4(5Z,8Z,11Z,14Z)/22:5(4Z,7Z,10Z,13Z,16Z)); PG(20:4(5Z,8Z,11Z,14Z)/22:5(4Z,7Z,10Z,13Z,16Z)); PGP(20:4(5Z,8Z,11Z,14Z)/22:5(4Z,7Z,10Z,13Z,16Z)); Phosphate; Pyrophosphate; Water

## Reactions
1. NADH + Dihydroxyacetone phosphate + Hydrogen Ion => NAD + Glycerol 3-phosphate; catalysed by Glycerol-3-phosphate dehydrogenase [NAD(+)], cytoplasmic (GPD1)
2. Arachidonyl-CoA + Glycerol 3-phosphate => Coenzyme A + LPA(20:4(5Z,8Z,11Z,14Z)/0:0); catalysed by Dihydroxyacetone phosphate acyltransferase (GNPAT)
3. Osbondoyl-CoA + LPA(20:4(5Z,8Z,11Z,14Z)/0:0) => Coenzyme A + PA(20:4(5Z,8Z,11Z,14Z)/22:5(4Z,7Z,10Z,13Z,16Z)); catalysed by 1-acyl-sn-glycerol-3-phosphate acyltransferase delta (AGPAT4)
4. Transport: PA(20:4(5Z,8Z,11Z,14Z)/22:5(4Z,7Z,10Z,13Z,16Z)) [Mitochondrial Outer Membrane] => PA(20:4(5Z,8Z,11Z,14Z)/22:5(4Z,7Z,10Z,13Z,16Z)) [Mitochondrial Inner Membrane]
5. Cytidine triphosphate + PA(20:4(5Z,8Z,11Z,14Z)/22:5(4Z,7Z,10Z,13Z,16Z)) => Pyrophosphate + CDP-DG(20:4(5Z,8Z,11Z,14Z)/22:5(4Z,7Z,10Z,13Z,16Z)); catalysed by Phosphatidate cytidylyltransferase 2 (CDS2); EC 2.7.7.41
6. Glycerol 3-phosphate + CDP-DG(20:4(5Z,8Z,11Z,14Z)/22:5(4Z,7Z,10Z,13Z,16Z)) => Cytidine monophosphate + PGP(20:4(5Z,8Z,11Z,14Z)/22:5(4Z,7Z,10Z,13Z,16Z)); catalysed by CDP-diacylglycerol--glycerol-3-phosphate 3-phosphatidyltransferase, mitochondrial (PGS1); EC 2.7.8.5
7. Water + PGP(20:4(5Z,8Z,11Z,14Z)/22:5(4Z,7Z,10Z,13Z,16Z)) => PG(20:4(5Z,8Z,11Z,14Z)/22:5(4Z,7Z,10Z,13Z,16Z)) + Phosphate; catalysed by Protein tyrosine phosphatase, mitochondrial 1 (PTPMT1)
8. PG(20:4(5Z,8Z,11Z,14Z)/22:5(4Z,7Z,10Z,13Z,16Z)) + CDP-DG(22:6(4Z,7Z,10Z,13Z,16Z,19Z)/22:5(7Z,10Z,13Z,16Z,19Z)) => Cytidine monophosphate + CL(20:4(5Z,8Z,11Z,14Z)/22:5(4Z,7Z,10Z,13Z,16Z)/22:6(4Z,7Z,10Z,13Z,16Z,19Z)/22:5(7Z,10Z,13Z,16Z,19Z)); catalysed by CRLS1 protein (CRLS1)

## Linked pathways
Glycolysis via Dihydroxyacetone phosphate